gapseq_com (YunliEricHsieh/IMIC): choline biosynthesis III
Organism: an organism or community that the file does not name
4 reactions and 6 genes.
The model file names no subsystems; reactions are grouped by the subsystem or pathway that their identifiers have in BiGG, VMH, KEGG or MetaCyc, so a group may be only a fragment of its pathway.

1. Phosphatidylcholine phosphatidohydrolase
   Lecithin-c0 + H2O-c0 -> 1,2-diacyl-sn-glycerol 3-phosphate-c0 + Choline-c0  (c 8)
   Genes: HLX50_11675 and HLX50_11670

2. Phosphatidylcholine phosphatidohydrolase
   1,2-diacyl-sn-glycerol 3-phosphate-c0 + Choline-c0 -> Lecithin-c0 + H2O-c0  (c 8)
   Genes: HLX50_07980

3. Phosphatidylethanolamine phosphatidohydrolase
   H+-c0 + Phosphatidylethanolamine-c0 + H2O-c0 -> 1,2-diacyl-sn-glycerol 3-phosphate-c0 + Aminoethanol-c0  (c 8)
   Genes: HLX50_21855

4. R07385
   H+-c0 + Plasmenylethanolamine-c0 + H2O-c0 -> Aminoethanol-c0 + 2-Acyl-1-(1-alkenyl)-sn-glycero-3-phosphate-c0  (c 8)
   Genes: HLX50_20085 or HLX50_22525

Genes: HLX50_11675, HLX50_11670, HLX50_21855, HLX50_20085, HLX50_22525, HLX50_07980